Vitamin B2 metabolism in Mycobacterium abscessus 5S 0817
Subsystem of AGORA2 Mycobacterium abscessus 5S 0817, a genome-scale metabolic model of Mycobacterium abscessus 5S 0817, version 2.01. It holds 12 reactions and 9 genes.
Reactions are grouped by the subsystem they have in other AGORA2 strains.

- D-ribulose 5-phosphate(2-) → 3,4-dihydroxy-2-butanone 4-phosphate + Formate + H+ in the cytoplasm. 3,4-Dihydroxy-2-butanone-4-phosphate synthase (EC 4.1.99.12), encoded by 1001735.3.5092_6.peg. MetaNetX MNXR26412.
- 4-(1-D-Ribitylamino)-5-aminouracil + 3,4-dihydroxy-2-butanone 4-phosphate → 6,7-Dimethyl-8-(1-D-ribityl)lumazine + 2 H2O + phosphate in the cytoplasm. riboflavin synthase (EC 2.5.1.9), encoded by 1001735.3.5093_8.peg. MetaNetX MNXR82301.
- 2 6,7-Dimethyl-8-(1-D-ribityl)lumazine → 4-(1-D-Ribitylamino)-5-aminouracil + Riboflavin in the cytoplasm. riboflavin synthase (EC 2.5.1.9), encoded by 1001735.3.5091_10.peg. MetaNetX MNXR84099.
- ATP + Riboflavin → ADP + FMN + H+ in the cytoplasm. Riboflavin Kinase (EC 2.7.1.26), encoded by 1001735.3.1883_17_19.peg. KEGG R00549; MetaNetX MNXR103429.
- ATP + FMN + H+ → FAD + Diphosphate in the cytoplasm. FMN Adenylyltransferase (EC 2.7.7.2), encoded by 1001735.3.1883_17_19.peg. Rhea 17240; KEGG R00161; MetaNetX MNXR95501.
- 2,5-Diamino-6-(ribosylamino)-4-(3H)-pyrimidinone 5-phosphate + H2O + H+ → 5-Amino-6-(5-phosphoribosylamino)uracil + Ammonium in the cytoplasm. diaminohydroxyphosphoribosylaminopryrimidine deaminase (25drapp) (EC 3.5.4.26), encoded by 1001735.3.5080_2_5.peg.
- 5-Amino-6-(5-phosphoribosylamino)uracil + H+ + NADPH → 5-Amino-6-(5-phosphoribitylamino)uracil + NADP+ in the cytoplasm. 5-amino-6-(5-phosphoribosylamino)uracil reductase (EC 1.1.1.193), encoded by 1001735.3.5080_2_5.peg. MetaNetX MNXR745.
- 5-Amino-6-(5-phosphoribitylamino)uracil + H2O → 4-(1-D-Ribitylamino)-5-aminouracil + phosphate in the cytoplasm. pyrimidine phosphatase (EC 3.1.3.-), no gene assigned. MetaNetX MNXR4352.
- 4 Fe2+ + 4 H+ + O2 → 4 Fe3+ + 2 H2O in the cytoplasm. Ferroxidase (EC 1.16.3.1), encoded by HJ75_RS07800 or HJ75_RS12010. MetaNetX MNXR2250.
- GTP + 3 H2O → 2,5-Diamino-6-hydroxy-4-(5-phosphoribosylamino)-pyrimidine + Formate + 2 H+ + Diphosphate in the cytoplasm. GTP cyclohydrolase II (EC 3.5.4.25), encoded by 1001735.3.5092_6.peg. MetaNetX MNXR2835.
- 2,5-Diamino-6-hydroxy-4-(5-phosphoribosylamino)-pyrimidine + H2O + H+ → 5-Amino-6-(5-phosphoribosylamino)uracil + Ammonium in the cytoplasm. diaminohydroxyphosphoribosylaminopyrimidine deaminase (EC 3.5.4.26), encoded by HJ75_RS00750 and HJ75_RS00750. MetaNetX MNXR82287.
- ATP + GTP → AMP + Guanosine 3-diphosphate 5-triphosphate + H+ in the cytoplasm. GTP diphosphokinase (EC 2.7.6.5), encoded by HJ75_RS01105. MetaNetX MNXR69192.